blankName (saracardoso/Metabolic_Models): Fatty acid elongation (even-chain)
Organism: Homo sapiens
20 reactions and 15 genes.

- H+ + malonyl-CoA + palmitoyl-CoA → 3-oxooctadecanoyl-CoA + CO2 + CoA in the cytosol. MAR02190 (EC 2.3.1.199), encoded by ELOVL5 or ELOVL1 or ELOVL4 or ELOVL3 or ELOVL7 or ELOVL6 or ELOVL2. PMID 16564093, 19505953, 17583696, 12032166, 11567032.
- 3-oxooctadecanoyl-CoA + H+ + NADPH → 3-hydroxyoctadecanoyl-CoA + NADP+ in the cytosol. MAR02191 (EC 1.1.1.330), encoded by HSD17B12. PMID 10479480, 12482854.
- 3-hydroxyoctadecanoyl-CoA → (2E)-octadecenoyl-CoA + H2O in the cytosol. MAR02193 (EC 4.2.1.134), encoded by HACD3 or HIGD2A or HACD1 or HACD4 or HACD2. PMID 16564093, 4379659.
- (2E)-octadecenoyl-CoA + H+ + NADPH → NADP+ + stearoyl-CoA in the cytosol. MAR02194 (EC 1.3.1.93), encoded by TECR or TECRL. PMID 12482854, 10479480.
- H+ + malonyl-CoA + stearoyl-CoA → 3-oxoeicosanoyl-CoA + CO2 + CoA in the cytosol. MAR02201 (EC 2.3.1.199), encoded by ELOVL5 or ELOVL1 or ELOVL4 or ELOVL3 or ELOVL7 or ELOVL6 or ELOVL2. PMID 10479480.
- 3-oxoeicosanoyl-CoA + H+ + NADPH → 3-hydroxyeicosanoyl-CoA + NADP+ in the cytosol. MAR02202 (EC 1.1.1.330), encoded by HSD17B12. PMID 10479480.
- 3-hydroxyeicosanoyl-CoA → (2E)-eicosenoyl-CoA + H2O in the cytosol. MAR02203 (EC 4.2.1.134), encoded by HACD3 or HIGD2A or HACD1 or HACD4 or HACD2. PMID 10479480.
- (2E)-eicosenoyl-CoA + H+ + NADPH → eicosanoyl-CoA + NADP+ in the cytosol. MAR02204 (EC 1.3.1.93), encoded by TECR or TECRL. PMID 10479480.
- eicosanoyl-CoA + H+ + malonyl-CoA → 3-oxodocosanoyl-CoA + CO2 + CoA in the cytosol. MAR02205 (EC 2.3.1.199), encoded by ELOVL5 or ELOVL1 or ELOVL4 or ELOVL3 or ELOVL7 or ELOVL6 or ELOVL2. PMID 10479480, 19826053.
- 3-oxodocosanoyl-CoA + H+ + NADPH → 3-hydroxydocosanoyl-CoA + NADP+ in the cytosol. MAR02208 (EC 1.1.1.330), encoded by HSD17B12. PMID 10479480.
- 3-hydroxydocosanoyl-CoA → (2E)-docosenoyl-CoA + H2O in the cytosol. MAR02209 (EC 4.2.1.134), encoded by HACD3 or HIGD2A or HACD1 or HACD4 or HACD2. PMID 10479480.
- (2E)-docosenoyl-CoA + H+ + NADPH → docosanoyl-CoA + NADP+ in the cytosol. MAR02210 (EC 1.3.1.93), encoded by TECR or TECRL. PMID 10479480.
- docosanoyl-CoA + H+ + malonyl-CoA → 3-oxotetracosanoyl-CoA + CO2 + CoA in the cytosol. MAR02211 (EC 2.3.1.199), encoded by ELOVL5 or ELOVL1 or ELOVL4 or ELOVL3 or ELOVL7 or ELOVL6 or ELOVL2. PMID 10479480.
- 3-oxotetracosanoyl-CoA + H+ + NADPH → 3-hydroxytetracosanoyl-CoA + NADP+ in the cytosol. MAR02212 (EC 1.1.1.330), encoded by HSD17B12. PMID 10479480.
- 3-hydroxytetracosanoyl-CoA → (2E)-tetracosenoyl-CoA + H2O in the cytosol. MAR02213 (EC 4.2.1.134), encoded by HACD3 or HIGD2A or HACD1 or HACD4 or HACD2. PMID 10479480.
- (2E)-tetracosenoyl-CoA + H+ + NADPH → NADP+ + tetracosanoyl-CoA in the cytosol. MAR02214 (EC 1.3.1.93), encoded by TECR or TECRL. PMID 10479480.
- H+ + malonyl-CoA + tetracosanoyl-CoA → 3-oxohexacosanoyl-CoA + CO2 + CoA in the cytosol. MAR02215 (EC 2.3.1.199), encoded by ELOVL5 or ELOVL1 or ELOVL4 or ELOVL3 or ELOVL7 or ELOVL6 or ELOVL2. PMID 18728184, 16036915.
- 3-oxohexacosanoyl-CoA + H+ + NADPH → 3-hydroxyhexacosanoyl-CoA + NADP+ in the cytosol. MAR02217 (EC 1.1.1.330), encoded by HSD17B12.
- 3-hydroxyhexacosanoyl-CoA → (2E)-hexacosenoyl-CoA + H2O in the cytosol. MAR02218 (EC 4.2.1.134), encoded by HACD3 or HIGD2A or HACD1 or HACD4 or HACD2.
- (2E)-hexacosenoyl-CoA + H+ + NADPH → hexacosanoyl-CoA + NADP+ in the cytosol. MAR02219 (EC 1.3.1.93), encoded by TECR or TECRL.

Genes: ELOVL5, ELOVL1, ELOVL4, ELOVL3, ELOVL7, ELOVL6, ELOVL2, HSD17B12, HACD3, HIGD2A, HACD1, HACD4, HACD2, TECR, TECRL